AGORA2 Enterococcus faecalis B16457: Starch and sucrose metabolism
Organism: Enterococcus faecalis B16457
10 reactions and 11 genes.

reaction | equation | compartment | EC | gene rule | PMID
BGLA: 1,4-beta-D-Glucan glucohydrolase | cellobiose + H2O → 2 D-glucose | cytosol | 3.2.1.21 | Q95_RS13690 or Q95_RS11100 or Q95_RS12545 or Q95_RS12570 | -
MADGBG: beta-glucosidase (methyl-alpha-D-glucoside) | H2O + alpha-Methyl-D-glucoside ⇌ D-glucose + methanol | cytosol | 3.2.1.21 | Q95_RS13690 or Q95_RS11100 or Q95_RS12545 or Q95_RS12570 | -
MBDGBG: beta-glucosidase | H2O + beta-Methylglucoside ⇌ D-glucose + methanol | cytosol | 3.2.1.21 | Q95_RS12570 or Q95_RS11100 or Q95_RS13690 or Q95_RS12545 | -
MLTP4: Maltose phosphorylase | Maltose + phosphate ⇌ beta D-Glucose 1-phosphate + D-glucose | cytosol | 2.4.1.8 | unknown gene and Q95_RS14005 | -
TREGLUDR2: alpha,alpha-Trehalose:orthophosphate beta-D-glucosyltransferase | phosphate + Trehalose ⇌ beta D-Glucose 1-phosphate + D-glucose | cytosol | 2.4.1.64 | Q95_RS14005 and unknown gene | -
FFSD: beta-fructofuranosidase | H2O + Sucrose 6-phosphate → D-Fructose + D-Glucose 6-phosphate | cytosol | 3.2.1.26 | - | -
TRE6PPGT: trehalose 6-phosphate:phosphate b-D-glucosyltransferase | phosphate + alpha,alpha-Trehalose 6-phosphate ⇌ D-Glucose 1-phosphate + D-Glucose 6-phosphate | cytosol | 2.4.1.216 | Q95_RS04115 | -
MALT: Alpha-Glucosidase | H2O + Maltose → 2 D-glucose | cytosol | 3.2.1.20 | Q95_RS12010 or Q95_RS10055 | -
MALT6PH: maltose-6-phosphate hydrolase | H2O + Maltose 6-phosphate → D-Glucose 6-phosphate + D-glucose | cytosol | 3.2.1.122 | - | -
MALTATr: maltose O-acetyltransferase | Acetyl-CoA + Maltose ⇌ Acetyl-maltose + CoA | cytosol | 2.3.1.79 | Q95_RS13375 or Q95_RS18205 or Q95_RS05265 | -

Genes: Q95_RS13690, Q95_RS11100, Q95_RS12545, Q95_RS12570, Q95_RS12010, Q95_RS10055, Q95_RS13375, Q95_RS18205, Q95_RS05265, Q95_RS14005, Q95_RS04115